Generic genome-scale metabolic model of Homo sapiens (QuantitativeBiology/ai-hackathon-humangem): Prostaglandin biosynthesis
Organism: Homo sapiens
67 reactions and 48 genes.

- arachidonate + 2 O2 => prostaglandin G2 in the endoplasmic reticulum. Arachidonate:oxygen oxidoreductase (EC 1.14.99.1), encoded by PTGS2 or PTGS1. PMID 4521806, 4776443. Rhea 42597, 42596; KEGG R01590; MetaNetX MNXR147374.
- H+ + NADPH + prostaglandin G2 => H2O + NADP+ + prostaglandin H2 in the endoplasmic reticulum. prostaglandin-endoperoxide synthase (prostaglandin G2) (EC 1.14.99.1), encoded by PTGS2 or PTGS1. PMID 4514999. MetaNetX MNXR158406.
- prostaglandin H2 => prostaglandin I2 in the endoplasmic reticulum. prostaglandin I2 synthase (prostaglandin H2) (EC 5.3.99.4), encoded by PTGIS. PMID 15115769. Rhea 23581, 23580; KEGG R02267; MetaNetX MNXR102537.
- H2O + prostaglandin I2 => 6-oxo-prostaglandin F1alpha in the endoplasmic reticulum. prostaglandin I2 hydrolysis, no gene assigned. PMID 10534257. KEGG R03521; MetaNetX MNXR188794.
- prostaglandin H2 => thromboxane A2 in the endoplasmic reticulum. thromboxane A synthase (prostaglandin H2) (EC 5.3.99.5), encoded by TBXAS1. PMID 7925341, 11465543. Rhea 17138, 17137; KEGG R02268; MetaNetX MNXR104981.
- H2O + thromboxane A2 => thromboxane B2 in the endoplasmic reticulum. thromboxane A2 hydrolysis, no gene assigned. KEGG R03878; MetaNetX MNXR104982.
- 11-dehydro-thromboxane B2 + H+ + NADH <=> NAD+ + thromboxane B2 in the cytosol. NAD Dependent 11-Hydroxythromboxane B2 Dehydrogenase, no gene assigned. Rhea 52315, 52312; KEGG R05060; MetaNetX MNXR109296.
- H2O + prostaglandin I2 => 6-oxo-prostaglandin F1alpha in the cytosol. prostaglandin I2 hydrolysis, no gene assigned. KEGG R03521; MetaNetX MNXR188794.
- 6-oxo-prostaglandin E1 + H+ + NADH <=> 6-oxo-prostaglandin F1alpha + NAD+ in the cytosol. 6-oxo-prostaglandin E1 reduction, no gene assigned. MetaNetX MNXR205271.
- 6-oxo-prostaglandin F1alpha + 2 H+ + 2 NADH <=> H2O + 2 NAD+ + prostaglandin F1alpha in the cytosol. 6-oxo-prostaglandin F1alpha reduction, no gene assigned.
- H2O + prostaglandin A2 <=> prostaglandin E2 in the cytosol. scavenger receptor class F (prostaglandin A2) (EC 4.2.1.-), encoded by SCARF2. PMID 10200320, 234423. Rhea 50539, 50536; KEGG R02583; MetaNetX MNXR103605.
- H2O + prostaglandin B2 <=> prostaglandin E2 in the cytosol. prostaglandin B2 hydrolysis, no gene assigned. PMID 11447235. MetaNetX MNXR103603.
- H2O + prostaglandin-PGE2-glyceryl ester <=> glycerol + H+ + prostaglandin E2 in the cytosol. prostaglandin-PGE2-glyceryl ester hydrolysis (EC 3.1.-.-), no gene assigned. PMID 11447235.
- H2O + prostaglandin-PGE2-1-glyceryl ester <=> glycerol + H+ + prostaglandin E2 in the cytosol. prostaglandin-PGE2-1-glyceryl ester hydrolysis (EC 3.1.-.-), no gene assigned. PMID 11447235. MetaNetX MNXR103601.
- H2O + prostaglandin-PGE2-3-glyceryl ester <=> glycerol + H+ + prostaglandin E2 in the cytosol. prostaglandin-PGE2-3-glyceryl ester hydrolysis (EC 3.1.-.-), no gene assigned. PMID 11447235. MetaNetX MNXR103602.
- 2-arachidonoylglycerol + H2O <=> arachidonate + glycerol + H+ in the cytosol. fatty acid amide hydrolase (2-arachidonoylglycerol) (EC 3.5.1.99), encoded by FAAH. PMID 12023533, 11585048. Rhea 26132; MetaNetX MNXR103699.
- arachidonate + ethanolamine => anandamide + H2O in the cytosol. fatty acylamide amidohydrolase (EC 3.5.1.99), encoded by FAAH. PMID 11585048, 12023533, 12060782, 11585048. Rhea 26136; KEGG R09536; MetaNetX MNXR146276.
- prostaglandin A2 <=> prostaglandin C2 in the cytosol. prostaglandin A2 to prostaglandin C2 conversion (EC 5.3.-.-), no gene assigned. PMID 234423. Rhea 50543, 50540; KEGG R05056; MetaNetX MNXR103969.
- prostaglandin B2 <=> prostaglandin C2 in the cytosol. prostaglandin-A1 Delta-isomerase (prostaglandin B2) (EC 5.3.3.9), no gene assigned. PMID 234423. Rhea 50547, 50544; KEGG R05057; MetaNetX MNXR103970.
- 15-keto-prostaglandin F2alpha + H+ + NADH <=> NAD+ + prostaglandin F2alpha in the cytosol. 15-keto-prostaglandin F2alpha reduction, encoded by HPGD. KEGG R02683; MetaNetX MNXR189137.
- NAD+ + prostaglandin F2alpha => H+ + NADH + prostaglandin H2 in the cytosol. prostaglandin-F synthase (prostaglandin F2alpha) (EC 1.1.1.188), no gene assigned. KEGG R02264; MetaNetX MNXR158408.
- prostaglandin H2 => prostaglandin E2 in the cytosol. prostaglandin E synthase (prostaglandin H2) (EC 5.3.99.3), encoded by PTGES3 or PTGES2 or PTGES. PMID 10922363. Rhea 12894, 12893; KEGG R02265; MetaNetX MNXR145967.
- prostaglandin H2 => prostaglandin D2 in the cytosol. prostaglandin-D synthase (prostaglandin H2) (EC 5.3.99.2), encoded by PTGDS or HPGDS. Rhea 10601, 10600; KEGG R02266; MetaNetX MNXR145966.
- H+ + NADPH + prostaglandin D2 <=> NADP+ + prostaglandin F2alpha in the cytosol. aldo-keto reductase (prostaglandin D2) (EC 1.1.1.188), encoded by AKR1C3. Rhea 10143, 10140; KEGG R02684; MetaNetX MNXR189139.
- NADP+ + prostaglandin F2alpha => H+ + NADPH + prostaglandin H2 in the cytosol. aldo-keto reductase (prostaglandin F2alpha) (EC 1.1.1.188), encoded by AKR1C3. PMID 12543809, 7948008. Rhea 45313, 45312; KEGG R02264; MetaNetX MNXR124297.
- 12(S)-HHT + H+ + malonic-dialdehyde <=> prostaglandin H2 in the cytosol. thromboxane A synthase (12(S)-HHT) (EC 5.3.99.5), encoded by TBXAS1. PMID 6812567, 6440597, 11097184, 6440597.
- NADP+ + prostaglandin F2alpha => H+ + NADPH + prostaglandin E2 in the cytosol. carbonyl reductase (NADPH) (prostaglandin F2alpha) (EC 1.1.1.184, 1.1.1.189), encoded by DHRS4 or CBR1 or CBR3 or AKR1C3. Rhea 24509, 24508; KEGG R02581; MetaNetX MNXR190770.
- prostaglandin D2 => H2O + prostaglandin J2 in the cytosol. prostaglandin D2 dehydration (prostaglandin J2), no gene assigned. PMID 6578214, 11786541. Rhea 50557, 50556; KEGG R02801; MetaNetX MNXR188772.
- GSH + prostaglandin J2 <=> S-(PGJ2)-glutathione in the cytosol. prostaglandin-F synthase (GSH) (EC 1.1.1.188, 2.5.1.18), encoded by MGST1 or GSTO2 or GSTP1 or MGST2 or GSTZ1 or GSTT2B or GSTM1 or GSTM5 or GSTM3 or MGST3 or PTGES or GSTO1 or HPGDS or GSTM4 or GSTA4 or GSTA3 or GSTA5 or AKR1C3 or GSTK1 or GSTM2 or GSTA1 or GSTA2. PMID 9755286, 9755286. MetaNetX MNXR103951.
- delta-12-prostaglandin J2 <=> prostaglandin J2 in the cytosol. delta-12-prostaglandin J2 to prostaglandin J2 conversion, no gene assigned. KEGG R05058; MetaNetX MNXR195558.
- 15-deoxy-prostaglandin J2 + H2O <=> prostaglandin J2 in the cytosol. 15-deoxy-prostaglandin J2 hydrolysis, no gene assigned. PMID 10200320, 8521498, 11786541. MetaNetX MNXR103607.
- prostaglandin D2 => 15-deoxy-delta-12,14-PGD2 + H2O in the cytosol. prostaglandin D2 dehydration (15-deoxy-delta-12,14-PGD2), no gene assigned. PMID 8521498, 11786541, 34620168. MetaNetX MNXR103895.
- 15-dehydro-prostaglandin D2 + H+ + NADPH <=> NADP+ + prostaglandin D2 in the cytosol. 15-dehydro-prostaglandin D2 reduction, no gene assigned. Rhea 20744; KEGG R02800; MetaNetX MNXR107732.
- 9-deoxy-delta12-PGD2 + H2O <=> 2 H+ + prostaglandin D2 in the cytosol. 9-deoxy-delta12-PGD2 hydrolysis, no gene assigned. PMID 9755286. MetaNetX MNXR103953.
- prostaglandin D2 => H2O + prostaglandin J2 in the endoplasmic reticulum. prostaglandin D2 dehydration (prostaglandin J2), no gene assigned. PMID 6578214, 11786541. Rhea 50557, 50556; KEGG R02801; MetaNetX MNXR188772.
- prostaglandin D2 => delta-12-prostaglandin J2 + H2O in the endoplasmic reticulum. prostaglandin D2 dehydration (delta-12-prostaglandin J2), no gene assigned. PMID 6578214, 11786541. MetaNetX MNXR103947.
- 13,14-dihydro-15-keto-PGD2 <=> 15-dehydro-prostaglandin D2 + 2 H+ in the cytosol. 13,14-dihydro-15-keto-PGD2 to 15-dehydro-prostaglandin D2 conversion, no gene assigned.
- 15-oxo-prostaglandin E2-glyceryl ester + H+ + NADPH <=> NADP+ + prostaglandin-PGE2-glyceryl ester in the cytosol. 15-hydroxyprostaglandin dehydrogenase (15-oxo-prostaglandin E2-glyceryl ester) (EC 1.1.1.141), encoded by HPGD.
- H2O + prostaglandin-PGB2-glyceryl ester <=> prostaglandin-PGE2-glyceryl ester in the cytosol. prostaglandin-PGB2-glyceryl ester hydrolysis, no gene assigned. PMID 11447235. MetaNetX MNXR103604.
- 1-lyso-2-arachidonoyl-phosphatidate + H2O <=> 2-arachidonoylglycerol + Pi in the cytosol. phosphatidate phosphatase (1-lyso-2-arachidonoyl-phosphatidate) (EC 3.1.3.4), encoded by PLPP1 or LPIN2 or PLPPR2 or PLPPR4 or PLPPR3 or LPIN3 or LPIN1 or PLPP2 or PLPP5 or PLPP3 or PLPP4. PMID 11641243. MetaNetX MNXR103600.
- 2-arachidonoylglycerol + O2 => 12-hydroperoxyeicosatetraenoate-glyceryl-ester in the cytosol. prostaglandin-endoperoxide synthase (2-arachidonoylglycerol) (EC 1.14.99.1), encoded by PTGS2 or PTGS1. PMID 12244105. MetaNetX MNXR103599.
- 8-peroxy-(5Z,9E,11Z,14Z)-eicosatetraenoate + ascorbate + O2 => 5,9-cyclo-6,8-cycloperoxy-12-hydroperoxy-(10E,14Z)-eicosadienoate + monodehydroascorbate in the cytosol. 8-peroxy-(5Z,9E,11Z,14Z)... to 5,9-cyclo-6,8-cycloperoxy-12... conversion, no gene assigned. PMID 2123555.
- 5,9-cyclo-6,8-cycloperoxy-12-hydroperoxy-(10E,14Z)-eicosadienoate + 2 ascorbate => 5,9-cyclo-6,8,12-trihydroxy-(10E,14Z)-eicosadienoic acid + 2 dehydroascorbic acid + H2O in the cytosol. 5,9-cyclo-6,8-cycloperoxy-12... to 5,9-cyclo-6,8,12-trihydroxy... conversion, no gene assigned. PMID 2123555.
- 9-peroxy-(5Z,7E,11Z,14Z)-eicosatetraenoate + ascorbate + O2 => 9,11-cycloperoxy-5-hydroperoxy-(6E,14Z)-eicosadienoate + monodehydroascorbate in the cytosol. 9-peroxy-(5Z,7E,11Z,14Z)... to 9,11-cycloperoxy-5-hydroperoxy... conversion, no gene assigned. PMID 2123555.
- 9,11-cycloperoxy-5-hydroperoxy-(6E,14Z)-eicosadienoate + 2 ascorbate => 5,9,11-trihydroxyprosta-(6E,14Z)-dien-1-oate + 2 dehydroascorbic acid + H2O in the cytosol. 9,11-cycloperoxy-5-hydroperoxy... to 5,9,11-trihydroxyprosta... conversion, no gene assigned. PMID 2123555.
- 11-peroxy-(5Z,8Z,12E,14Z)-eicosatetraenoate + ascorbate + O2 => 9,11-cycloperoxy-15-hydroperoxy-(5Z,13E)-eicosadienoate + monodehydroascorbate in the cytosol. 11-peroxy-(5Z,8Z,12E,14Z)... to 9,11-cycloperoxy-15... conversion, no gene assigned. PMID 2123555.
- 9,11,15-trihydroxyprosta-(5Z,13E)-dien-1-oate + H2O <=> 9,11-cycloperoxy-15-hydroperoxy-(5Z,13E)-eicosadienoate + 4 H+ in the cytosol. 9,11,15-trihydroxyprosta-(5Z,13E)-dien-1-oate hydrolysis, no gene assigned. PMID 2123555.
- 12-peroxy-(5Z,8Z,10E,14Z)-eicosatetraenoate + ascorbate + O2 => 11,15-cyclo-12,14-cycloperoxy-8-hydroperoxy-(5Z,9E)-eicosadienoate + monodehydroascorbate in the cytosol. 12-peroxy-(5Z,8Z,10E,14Z)... to 11,15-cyclo-12,14-cycloperoxy... conversion, no gene assigned. PMID 2123555.
- 11,15-cyclo-12,14-cycloperoxy-8-hydroperoxy-(5Z,9E)-eicosadienoate + 4 H+ <=> 11,15-cyclo-8,12,14-trihydroxy-(5Z,9E)-eicosadienoic acid + H2O in the cytosol. 11,15-cyclo-12,14-cycloperoxy... to 11,15-cyclo-8,12,14-trihydroxy... conversion, no gene assigned. PMID 2123555.
- GSH + prostaglandin A2 <=> S-(PGA2)-glutathione in the cytosol. glutathione transferase (GSH) (EC 2.5.1.18), encoded by MGST1 or GSTO2 or GSTP1 or MGST2 or GSTZ1 or GSTT2B or GSTM1 or GSTM5 or GSTM3 or MGST3 or PTGES or GSTO1 or HPGDS or GSTM4 or GSTA4 or GSTA3 or GSTA5 or GSTK1 or GSTM2 or GSTA1 or GSTA2. PMID 9755286. MetaNetX MNXR103959.
- 15-deoxy-delta-12,14-PGJ2 + H2O <=> delta-12-prostaglandin J2 in the cytosol. 15-deoxy-delta-12,14-PGJ2 hydrolysis, no gene assigned. KEGG R07067; MetaNetX MNXR195560.
- 15-deoxy-prostaglandin J2 + H2O <=> delta-12-prostaglandin J2 in the cytosol. 15-deoxy-prostaglandin J2 hydrolysis, no gene assigned. PMID 11786541, 8521498, 11786541, 8521498. MetaNetX MNXR195560.
- delta-12-prostaglandin J2 + GSH <=> S-(9-deoxy-delta9,12-PGD2)-glutathione in the cytosol. glutathione transferase (delta-12-prostaglandin J2) (EC 2.5.1.18), encoded by MGST1 or GSTO2 or GSTP1 or MGST2 or GSTZ1 or GSTT2B or GSTM1 or GSTM5 or GSTM3 or MGST3 or PTGES or GSTO1 or HPGDS or GSTM4 or GSTA4 or GSTA3 or GSTA5 or GSTK1 or GSTM2 or GSTA1 or GSTA2. PMID 9755286. MetaNetX MNXR103952.
- H+ + NADPH + S-(9-deoxy-delta9,12-PGD2)-glutathione <=> NADP+ + S-(11-OH-9-deoxy-delta9,12-PGD2)-glutathione in the cytosol. aldo-keto reductase (S-(9-deoxy-delta9,12-PGD2)-glutathione) (EC 1.1.1.188), encoded by AKR1C3. PMID 9755286. MetaNetX MNXR103954.
- 9-deoxy-delta12-PGD2 + GSH <=> S-(9-deoxy-delta12-PGD2)-glutathione in the cytosol. glutathione transferase (9-deoxy-delta12-PGD2) (EC 2.5.1.18), encoded by MGST1 or GSTO2 or GSTP1 or MGST2 or GSTZ1 or GSTT2B or GSTM1 or GSTM5 or GSTM3 or MGST3 or PTGES or GSTO1 or HPGDS or GSTM4 or GSTA4 or GSTA3 or GSTA5 or GSTK1 or GSTM2 or GSTA1 or GSTA2. PMID 9755286. MetaNetX MNXR103950.
- H+ + NADPH + S-(9-deoxy-delta12-PGD2)-glutathione <=> NADP+ + S-(11-hydroxy-9-deoxy-delta12-PGD2)-glutathione in the cytosol. aldo-keto reductase (S-(9-deoxy-delta12-PGD2)-glutathione) (EC 1.1.1.188), encoded by AKR1C3. PMID 9755286. MetaNetX MNXR103955.
- dihomo-gamma-linolenate + O2 => 15-HpETrE in the cytosol. arachidonate 15-lipoxygenase (dihomo-gamma-linolenate) (EC 1.13.11.33), encoded by ALOX15 or ALOX15B. MetaNetX MNXR198399.
- 15(S)-HETrE + H2O <=> 15-HpETrE + 2 H+ in the cytosol. 15(S)-HETrE hydrolysis, no gene assigned. PMID 10617998, 1329675. MetaNetX MNXR103972.
- dihomo-gamma-linolenate + 2 O2 => prostaglandin G1 in the cytosol. prostaglandin-endoperoxide synthase (dihomo-gamma-linolenate) (EC 1.14.99.1), encoded by PTGS2 or PTGS1. PMID 9115911, 9732298.
- H+ + NADPH + prostaglandin G1 => H2O + NADP+ + prostaglandin H1 in the cytosol. prostaglandin-endoperoxide synthase (prostaglandin G1) (EC 1.14.99.1), encoded by PTGS2 or PTGS1.
- prostaglandin E1 <=> prostaglandin H1 in the cytosol. prostaglandin-E synthase (prostaglandin E1) (EC 5.3.99.3), encoded by PTGES3 or PTGES2 or PTGES. PMID 9732298, 9115911. Rhea 50439, 50436; MetaNetX MNXR103985.
- dihomo-gamma-linolenate + 2 O2 => prostaglandin G1 in the endoplasmic reticulum. prostaglandin-endoperoxide synthase (dihomo-gamma-linolenate) (EC 1.14.99.1), encoded by PTGS2 or PTGS1. PMID 9115911, 9732298.
- H+ + NADPH + prostaglandin G1 => H2O + NADP+ + prostaglandin H1 in the endoplasmic reticulum. prostaglandin-endoperoxide synthase (prostaglandin G1) (EC 1.14.99.1), encoded by PTGS2 or PTGS1.
- H2O + prostaglandin A1 <=> prostaglandin E1 in the cytosol. scavenger receptor class F (prostaglandin A1) (EC 4.2.1.-), encoded by SCARF2. PMID 234423. Rhea 50551, 50548; MetaNetX MNXR103971.
- GSH + prostaglandin A1 <=> S-(PGA1)-glutathione in the cytosol. glutathione transferase (GSH) (EC 2.5.1.18), encoded by MGST1 or GSTO2 or GSTP1 or MGST2 or GSTZ1 or GSTT2B or GSTM1 or GSTM5 or GSTM3 or MGST3 or PTGES or GSTO1 or HPGDS or GSTM4 or GSTA4 or GSTA3 or GSTA5 or GSTK1 or GSTM2 or GSTA1 or GSTA2. PMID 9755286. MetaNetX MNXR103961.
- prostaglandin A1 <=> prostaglandin C1 in the cytosol. prostaglandin-A1 Delta-isomerase (prostaglandin A1) (EC 5.3.3.9), no gene assigned. PMID 234423. Rhea 10463, 10460; KEGG R04565; MetaNetX MNXR192033.
- prostaglandin B1 <=> prostaglandin C1 in the cytosol. prostaglandin-A1 Delta-isomerase (prostaglandin B1) (EC 5.3.3.9), no gene assigned. PMID 234423. Rhea 50555, 50552; MetaNetX MNXR103968.